Ruminococcus flavefaciens_17 (mohammadrezazargar/cowmunity1.0): Butanoate metabolism
Organism: Ruminococcus flavefaciens 17
3 reactions and 4 genes.
The model file names no subsystems; reactions are grouped by the subsystem or pathway that their identifiers have in BiGG, VMH, KEGG or MetaCyc, so a group may be only a fragment of its pathway.

1. Acetoacetate:CoA ligase (AMP-forming), EC 6.2.1.16
   ATP + CoA + Acetoacetate -> PPi + AMP + H+ + Acetoacetyl-CoA  (cytosol_0)
   Genes: unknown gene and (fig|1030842.4.peg.683 or fig|1030842.4.peg.862)

2. (R)-Acetoin racemase, EC 5.1.2.4
   ACTN <-> (S)-Acetoin  (cytosol_0)
   Genes: fig|1030842.4.peg.514

3. rxn02527, EC 1.1.1.-
   NADH + H+ + Butanal <-> NAD + n-Butanol  (cytosol_0)
   Genes: unknown gene and fig|1030842.4.peg.2415